Pseudomonas_mandelii (AuReMe/HoloInteract): L-leucine biosynthesis
Organism: Pseudomonas mandelii
3 reactions and 2 genes.

1. 2-isopropylmalate synthase (2-ISOPROPYLMALATESYN-RXN)
   acetyl-CoA + 3-methyl-2-oxobutanoate + H2O → (2S)-2-isopropylmalate + CoA + H+  (cytosol)
   Genes: K3369_RS25630

2. branched-chain amino acid aminotransferase (BRANCHED-CHAINAMINOTRANSFERLEU-RXN)
   L-leucine + 2-oxoglutarate ⇌ L-glutamate + 4-methyl-2-oxopentanoate  (cytosol)
   Genes: K3369_RS17855

3. 2-Oxo-4-methyl-3-carboxypentanoate decarboxylation (RXN-7800)
   H+ + (2S)-2-isopropyl-3-oxosuccinate → 4-methyl-2-oxopentanoate + CO2  (cytosol)

Genes: K3369_RS25630, K3369_RS17855